sulfolipid synthesis, prokaryotic pathway in an organism or community that the file does not name
Subsystem of Model Exported from COBRA Toolbox (emilpaulitz/PCM), a genome-scale metabolic model of an organism or community that the file does not name. It holds 4 reactions and 4 genes.

reaction | equation | compartment | EC | gene rule | PMID
SQD2: sulfoquinovosyl transferase | UDP-6-sulfoquinovose [chloroplast] + [GL0201] DG(18:1(9Z)/16:0), prokaryotic [chloroplastMembrane] + 10.8421 prot_G01491 [chloroplast] -> Uridine diphosphate [chloroplast] + H+, proton [chloroplast] + [GL0501] SQDG(18:1(9Z)/16:0), prokaryotic [chloroplastMembrane] | several | 2.4.1.- | ATZin9_5G10220 | -
FAD6_h15: omega-6 fatty acid desaturase, chloroplastic | O2, oxygen [chloroplast] + 2 H+, proton [chloroplast] + 2 Reduced ferredoxin [chloroplast] + [GL0501] SQDG(18:1(9Z)/16:0), prokaryotic [chloroplastMembrane] + 91.6879 prot_G01027 [chloroplast] -> 2 H2O, water [chloroplast] + 2 Oxidized ferredoxin [chloroplast] + [GL0501] SQDG(18:2(9Z,12Z)/16:0), prokaryotic [chloroplastMembrane] | several | 1.14.19.23 | ATZin9_4G38430 | -
FAD7_8_h18_EXP_1: sn-2 acyl-lipid omega-3 desaturase, chloroplastic | O2, oxygen [chloroplast] + 2 H+, proton [chloroplast] + 2 Reduced ferredoxin [chloroplast] + [GL0501] SQDG(18:2(9Z,12Z)/16:0), prokaryotic [chloroplastMembrane] + 70.4592 prot_G00810 [chloroplast] -> 2 H2O, water [chloroplast] + 2 Oxidized ferredoxin [chloroplast] + [GL0501] SQDG(18:3(9Z,12Z,15Z)/16:0), prokaryotic [chloroplastMembrane] | several | 1.14.19.35 | ATZin9_3G20040 | -
FAD7_8_h18_EXP_2: sn-2 acyl-lipid omega-3 desaturase, chloroplastic | O2, oxygen [chloroplast] + 2 H+, proton [chloroplast] + 2 Reduced ferredoxin [chloroplast] + [GL0501] SQDG(18:2(9Z,12Z)/16:0), prokaryotic [chloroplastMembrane] + 69.0637 prot_G01387 [chloroplast] -> 2 H2O, water [chloroplast] + 2 Oxidized ferredoxin [chloroplast] + [GL0501] SQDG(18:3(9Z,12Z,15Z)/16:0), prokaryotic [chloroplastMembrane] | several | 1.14.19.35 | ATZin9_5G14350 | -

Genes: ATZin9_4G38430, ATZin9_3G20040, ATZin9_5G14350, ATZin9_5G10220